output_orthofinder_from_ec042 (PaulineGHG/aucomana): L-cysteine biosynthesis VI (reverse transsulfuration)
Organism: an organism or community that the file does not name
3 reactions and 3 genes.

1. MTA/SAH nucleosidase (5'-methylthioadenosine nucleosidase)
   S-adenosyl-L-homocysteine + H2O -> S-ribosyl-L-homocysteine + adenine  (cytosol)
   Genes: c0195

2. S-ribosylhomocysteinase
   S-ribosyl-L-homocysteine -> L-homocysteine + autoinducer 2  (cytosol)
   Genes: c3244

3. cystathionine gamma-synthase
   O-succinyl-L-homoserine + L-cysteine <-> L-cystathionine + H+ + succinate  (cytosol)
   Genes: c4892